Paracoccus_MinimalMedia_sMMO (Riemer1818/cattlelyst_models_2021): Reactions with no subsystem (part 1 of 3)
Organism: Paracoccus denitrificans
374 reactions and 330 genes.

1. N-Acyl-L-aspartate amidohydrolase, EC 3.5.1.15
   H2O + N-Acyl-L-aspartate <=> L-Aspartate + Carboxylic acid  (cytosol_0)
   Genes: fig|266.10.peg.806

2. aminopeptidase, EC 3.4.13.18
   H2O + gly-asp-L <=> Glycine + L-Aspartate  (cytosol_0)
   Genes: fig|266.10.peg.1175 or fig|266.10.peg.5311 or fig|266.10.peg.3290 or fig|266.10.peg.858 or fig|266.10.peg.3520 or fig|266.10.peg.2137 or fig|266.10.peg.2468

3. Gly-Phe aminopeptidase, EC 3.4.11.2
   H2O + Gly-Phe <=> Glycine + L-Phenylalanine  (cytosol_0)
   Genes: fig|266.10.peg.1175 or fig|266.10.peg.5311 or fig|266.10.peg.3290 or fig|266.10.peg.3520 or fig|266.10.peg.858 or fig|266.10.peg.2137 or fig|266.10.peg.2468

4. aminopeptidase, EC 3.4.13.18
   H2O + L-alanylglycine <=> Glycine + L-Alanine  (cytosol_0)
   Genes: fig|266.10.peg.3290 or fig|266.10.peg.5311 or fig|266.10.peg.1175 or fig|266.10.peg.3520 or fig|266.10.peg.858 or fig|266.10.peg.2137 or fig|266.10.peg.2468

5. Gly-Try aminopeptidase, EC 3.4.11.2
   H2O + Gly-Tyr <=> Glycine + L-Tyrosine  (cytosol_0)
   Genes: fig|266.10.peg.1175 or fig|266.10.peg.5311 or fig|266.10.peg.3290 or fig|266.10.peg.3520 or fig|266.10.peg.858 or fig|266.10.peg.2137 or fig|266.10.peg.2468

6. aminopeptidase, EC 3.4.13.18
   H2O + Gly-Gln <=> Glycine + L-Glutamine  (cytosol_0)
   Genes: fig|266.10.peg.5311 or fig|266.10.peg.3290 or fig|266.10.peg.1175 or fig|266.10.peg.3520 or fig|266.10.peg.858 or fig|266.10.peg.2137 or fig|266.10.peg.2468

7. Gly-Cys aminopeptidase, EC 3.4.11.2
   H2O + Gly-Cys <=> Glycine + L-Cysteine  (cytosol_0)
   Genes: fig|266.10.peg.5311 or fig|266.10.peg.3290 or fig|266.10.peg.1175 or fig|266.10.peg.858 or fig|266.10.peg.3520 or fig|266.10.peg.2137 or fig|266.10.peg.2468

8. methionyl aminopeptidase
   H2O + gly-glu-L <=> L-Glutamate + Glycine  (cytosol_0)
   Genes: fig|266.10.peg.1175 or fig|266.10.peg.3290 or fig|266.10.peg.5311 or fig|266.10.peg.858 or fig|266.10.peg.3520 or fig|266.10.peg.2137 or fig|266.10.peg.2468

9. 10-Formyltetrahydrofolate:L-glutamate ligase (ADP-forming), EC 6.3.2.12, 6.3.2.17
   ATP + L-Glutamate + 10-Formyltetrahydrofolate => ADP + Phosphate + H+ + 10-Formyl-THF-L-glutamate  (cytosol_0)
   Genes: fig|266.10.peg.1166 and fig|266.10.peg.1166

10. methionyl aminopeptidase
   H2O + ala-L-glu-L <=> L-Glutamate + L-Alanine  (cytosol_0)
   Genes: fig|266.10.peg.3290 or fig|266.10.peg.5311 or fig|266.10.peg.1175 or fig|266.10.peg.3520 or fig|266.10.peg.858 or fig|266.10.peg.2137 or fig|266.10.peg.2468

11. 4-Hydroxy-L-glutamate:2-oxoglutarate aminotransferase, EC 2.6.1.23
   2-Oxoglutarate + 4-Hydroxy-L-glutamate <=> L-Glutamate + 4-Hydroxy-2-oxoglutarate  (cytosol_0)
   Genes: fig|266.10.peg.1806 or fig|266.10.peg.4400 or fig|266.10.peg.3007 or fig|266.10.peg.4453 or fig|266.10.peg.4348 or fig|266.10.peg.4176

12. gamma glutamyltranspeptidase family protein, EC 2.3.2.2
   L-Glutamate + H+ + L-3-Cyanoalanine => H2O + CO2 + gamma-Glutamyl-3-aminopropiononitrile  (cytosol_0)
   Genes: fig|266.10.peg.4206

13. ATP:L-glutamate 1-phosphotransferase, EC 2.7.2.13
   ATP + L-Glutamate + H+ <=> ADP + L-Glutamyl 1-phosphate  (cytosol_0)
   Genes: fig|266.10.peg.1429

14. GramNegativeBiomass auto biomass
   0.427934 L-Alanine + 0.246697 L-Arginine + 0.0214095 dCTP + RNA transcription + 0.179456 L-Serine + 0.352233 L-Valine + 0.00309647 Pyridoxal phosphate + 40.1102 ATP + 0.285438 L-Lysine + 0.0761465 L-Cysteine + 0.00309647 S-Adenosyl-L-methionine + 0.0792636 L-Histidine + 0.0250106 Bactoprenyl diphosphate + 0.00309647 Ca2+ + 0.127801 L-Methionine + 0.00309647 Heme + 0.010648 Diisoheptadecanoylphosphatidylethanolamine + 0.010648 Diisoheptadecanoylphosphatidylglycerol + 0.00309647 fe3 + 0.00309647 Putrescine + 0.00309647 Spermidine + 0.00309647 NADP + 0.00309647 Mg + 0.120677 L-Tyrosine + 0.211073 L-Threonine + 0.0841036 CTP + 0.00309647 Riboflavin + 0.010648 Stearoylcardiolipin (B. subtilis) + 0.00309647 Zn2+ + 0.200831 L-Aspartate + 0.0106263 dATP + 0.00309647 Tetrahydrofolate + 0.00309647 5-Methyltetrahydrofolate + 0.0106263 TTP + 0.00309647 ACP + 0.50987 Glycine + 0.241799 L-Isoleucine + 0.00309647 Siroheme + 0.0250106 Peptidoglycan polymer (n subunits) + 0.0472019 L-Tryptophan + 0.010648 phosphatidylethanolamine dioctadecanoyl + 0.375389 L-Leucine + 0.0250106 core oligosaccharide lipid A + 0.200831 L-Asparagine + 0.00309647 2-Demethylmenaquinone 8 + 0.010648 Phosphatidylglycerol dioctadecanoyl + 0.00309647 Mn2+ + 0.010648 Dianteisoheptadecanoylphosphatidylethanolamine + 0.219088 L-Glutamine + 0.010648 Anteisoheptadecanoylcardiolipin (B. subtilis) + 0.00309647 Sulfate + 0.00309647 Ubiquinone-8 + 0.00309647 FAD + 0.00309647 K+ + DNA replication + 0.010648 Isoheptadecanoylcardiolipin (B. subtilis) + 0.00309647 CoA + 0.00309647 Cu2+ + 0.00309647 Fe2+ + 35.5403 H2O + 0.154519 L-Phenylalanine + 0.00309647 GSH + 0.0214095 dGTP + 0.00309647 Calomide + 0.135407 GTP + 0.010648 Dianteisoheptadecanoylphosphatidylglycerol + 0.0908319 UTP + 0.00309647 Menaquinone 8 + 0.00309647 10-Formyltetrahydrofolate + 0.00309647 NAD + 0.219088 L-Glutamate + 0.00309647 Cl- + Protein biosynthesis + 0.00309647 Co2+ + 0.00309647 TPP + 0.184355 L-Proline => 0.00309647 Cobinamide + 0.00309647 Dimethylbenzimidazole + 40 H+ + 0.0250106 Peptidoglycan polymer (n-1 subunits) + 0.48459 PPi + 40 ADP + 0.00309647 apo-ACP + Biomass + 39.9969 Phosphate  (cytosol_0)

15. Peptidoglycan subunit synthesis
   Undecaprenyl-diphospho-N-acetylmuramoyl--N-acetylglucosamine-L-ala-D-glu-meso-2-6-diaminopimeloyl-D-ala-D-ala + Peptidoglycan polymer (n-1 subunits) <=> Bactoprenyl diphosphate + Peptidoglycan polymer (n subunits)  (cytosol_0)
   Genes: fig|266.10.peg.4183 or fig|266.10.peg.1532 or fig|266.10.peg.2690

16. methionyl aminopeptidase
   H2O + ala-L-Thr-L <=> L-Alanine + L-Threonine  (cytosol_0)
   Genes: fig|266.10.peg.1175 or fig|266.10.peg.5311 or fig|266.10.peg.3290 or fig|266.10.peg.3520 or fig|266.10.peg.858 or fig|266.10.peg.2137 or fig|266.10.peg.2468

17. aminopeptidase, EC 3.4.13.18
   H2O + Ala-Gln <=> L-Alanine + L-Glutamine  (cytosol_0)
   Genes: fig|266.10.peg.5311 or fig|266.10.peg.3290 or fig|266.10.peg.1175 or fig|266.10.peg.3520 or fig|266.10.peg.858 or fig|266.10.peg.2137 or fig|266.10.peg.2468

18. aminopeptidase, EC 3.4.13.18
   H2O + ala-L-asp-L <=> L-Alanine + L-Aspartate  (cytosol_0)
   Genes: fig|266.10.peg.1175 or fig|266.10.peg.3290 or fig|266.10.peg.5311 or fig|266.10.peg.3520 or fig|266.10.peg.858 or fig|266.10.peg.2137 or fig|266.10.peg.2468

19. aminopeptidase, EC 3.4.13.18
   H2O + Ala-His <=> L-Alanine + L-Histidine  (cytosol_0)
   Genes: fig|266.10.peg.1175 or fig|266.10.peg.5311 or fig|266.10.peg.3290 or fig|266.10.peg.858 or fig|266.10.peg.3520 or fig|266.10.peg.2137 or fig|266.10.peg.2468

20. methionyl aminopeptidase
   H2O + H+ + met-L-ala-L <=> L-Alanine + L-Methionine  (cytosol_0)
   Genes: fig|266.10.peg.1175 or fig|266.10.peg.5311 or fig|266.10.peg.3290 or fig|266.10.peg.3520 or fig|266.10.peg.858 or fig|266.10.peg.2137 or fig|266.10.peg.2468

21. aminopeptidase, EC 3.4.13.18
   H2O + Gly-Met <=> Glycine + L-Methionine  (cytosol_0)
   Genes: fig|266.10.peg.3290 or fig|266.10.peg.5311 or fig|266.10.peg.1175 or fig|266.10.peg.858 or fig|266.10.peg.3520 or fig|266.10.peg.2137 or fig|266.10.peg.2468

22. Gly-Leu aminopeptidase, EC 3.4.11.2
   H2O + Gly-Leu <=> Glycine + L-Leucine  (cytosol_0)
   Genes: fig|266.10.peg.3290 or fig|266.10.peg.5311 or fig|266.10.peg.1175 or fig|266.10.peg.858 or fig|266.10.peg.3520 or fig|266.10.peg.2137 or fig|266.10.peg.2468

23. Glycodeoxycholate amidohydrolase, EC 3.5.1.24
   H2O + Glycodeoxycholate <=> Glycine + Deoxycholate  (cytosol_0)
   Genes: fig|266.10.peg.4122 or fig|266.10.peg.1531

24. methionyl aminopeptidase
   H2O + gly-asn-L <=> Glycine + L-Asparagine  (cytosol_0)
   Genes: fig|266.10.peg.5311 or fig|266.10.peg.3290 or fig|266.10.peg.1175 or fig|266.10.peg.3520 or fig|266.10.peg.858 or fig|266.10.peg.2137 or fig|266.10.peg.2468

25. Taurodeoxycholate amidohydrolase, EC 3.5.1.24
   H2O + Taurodeoxycholate <=> Taurine + Deoxycholate  (cytosol_0)
   Genes: fig|266.10.peg.1531 or fig|266.10.peg.4122

26. N(alpha)-Benzyloxycarbonyl-L-leucine urethanehydrolase, EC 3.5.1.64
   H2O + H+ + N(alpha)-Benzyloxycarbonyl-L-leucine <=> CO2 + L-Leucine + Phenylcarbinol  (cytosol_0)
   Genes: fig|266.10.peg.2652 or fig|266.10.peg.4262

27. Acetyl-CoA:L-histidine N-acetyltransferase, EC 2.3.1.33
   Acetyl-CoA + L-Histidine <=> CoA + H+ + N-Acetyl-L-histidine  (cytosol_0)
   Genes: fig|266.10.peg.1526

28. L-Histidinol:NAD+ oxidoreductase, EC 1.1.1.23
   H2O + 2 NAD + L-Histidinol <=> 2 NADH + 3 H+ + L-Histidine  (cytosol_0)
   Genes: fig|266.10.peg.1384

29. thiazole phosphate synthesis
   ATP + L-Tyrosine + L-Cysteine + 1-deoxy-D-xylulose5-phosphate => H2O + CO2 + PPi + AMP + L-Alanine + 2 H+ + 4-Methyl-5--2-phosphoethyl-thiazole + 4-Hydroxy-benzylalcohol  (cytosol_0)
   Genes: unknown gene and fig|266.10.peg.2636 and unknown genes and (fig|266.10.peg.2037 or fig|266.10.peg.3998 or fig|266.10.peg.1337) and unknown gene

30. O-Succinyl-L-homoserine succinate-lyase (adding cysteine), EC 2.5.1.48
   Succinate + H+ + Cystathionine <=> L-Cysteine + O-Succinyl-L-homoserine  (cytosol_0)
   Genes: fig|266.10.peg.678

31. rxn07056, EC 3.5.1.1, 3.5.1.12, 3.5.1.19
   H2O + Amide <=> NH3 + Carboxylic acid  (cytosol_0)
   Genes: fig|266.10.peg.866

32. FACOAL160(ISO), EC 6.2.1.3
   ATP + CoA + fa6 => PPi + AMP + fa6coa  (cytosol_0)
   Genes: fig|266.10.peg.3144 or fig|266.10.peg.4075 or fig|266.10.peg.3240 or fig|266.10.peg.4628 or fig|266.10.peg.2720 or fig|266.10.peg.4012 or fig|266.10.peg.4579 or fig|266.10.peg.4696 or fig|266.10.peg.2644

33. 14-methyl-pentadecanoyl-ACP:[acyl-carrier-protein] transferase, EC 2.3.1.0
   CoA + 2 H+ + 14-methyl-pentadecanoyl-ACP <=> fa6coa + ACP  (cytosol_0)
   Genes: fig|266.10.peg.1579

34. Acyl carrier protein acetyltransferase
   CoA + Myristoyl-ACP <=> Myristoyl-CoA + ACP  (cytosol_0)
   Genes: fig|266.10.peg.1579

35. stearyl-ACP:[acyl-carrier-protein] transferase, EC 2.3.1.3
   CoA + H+ + Octodecanoyl-ACP <=> strcoa + ACP  (cytosol_0)
   Genes: fig|266.10.peg.1579

36. 13-methyl-tetra-decanoyl-ACP:[acyl-carrier-protein] transferase, EC 2.3.1.0
   CoA + 2 H+ + 13-methyl-tetra-decanoyl-ACP <=> fa3coa + ACP  (cytosol_0)
   Genes: fig|266.10.peg.1579

37. 2-methylbutanoyl-CoA:[acyl-carrier-protein] transferase, EC 2.3.1.0
   2-Methylbutyryl-CoA + ACP <=> CoA + H+ + 2-methylbutyryl-ACP  (cytosol_0)
   Genes: fig|266.10.peg.1579

38. 4-methyl-3-oxo-hexanoyl-ACP:malonyl-[acyl-carrier-protein] C-acyltransferase (decarboxylating), EC 2.3.1.0
   Malonyl-acyl-carrierprotein- + 2-methylbutyryl-ACP => CO2 + ACP + 4-methyl-3-oxo-hexanoyl-ACP  (cytosol_0)
   Genes: fig|266.10.peg.1486 and fig|266.10.peg.3747

39. 2-methylpropionyl-CoA:[acyl-carrier-protein] transferase, EC 2.3.1.0
   Isobutyryl-CoA + ACP <=> CoA + H+ + isobutyryl-ACP  (cytosol_0)
   Genes: fig|266.10.peg.1579

40. 2-methylpropionyl-ACP:malonyl-[acyl-carrier-protein] C-acyltransferase (decarboxylating), EC 2.3.1.0
   Malonyl-acyl-carrierprotein- + isobutyryl-ACP => CO2 + ACP + 4-methyl-3-oxo-pentanoyl-ACP  (cytosol_0)
   Genes: fig|266.10.peg.1486 and fig|266.10.peg.3747

41. 14-methyl-hexa-decanoyl-ACP:[acyl-carrier-protein] transferase, EC 2.3.1.0
   CoA + 2 H+ + 14-methyl-hexa-decanoyl-ACP <=> fa12coa + ACP  (cytosol_0)
   Genes: fig|266.10.peg.1579

42. anteisoheptadecanoyl-glycerol-3-phosphate O-acyltransferase, EC 2.3.1.15
   fa12coa + Glycerol-3-phosphate => 1-anteisoheptadecanoyl-sn-glycerol 3-phosphate + CoA  (cytosol_0)
   Genes: unknown gene

43. anteisoheptadecanoyl-1-acylglycerol-3-phosphate O-acyltransferase, EC 2.3.1.51
   1-anteisoheptadecanoyl-sn-glycerol 3-phosphate + fa12coa => 1,2-dianteisoheptadecanoyl-sn-glycerol 3-phosphate + H+ + CoA  (cytosol_0)
   Genes: unknown gene

44. anteisoheptadecanoyl-phosphatidate cytidylyltransferase, EC 2.7.7.41
   CTP + 1,2-dianteisoheptadecanoyl-sn-glycerol 3-phosphate <=> PPi + H+ + CDP-1,2-dianteisoheptadecanoylglycerol  (cytosol_0)
   Genes: fig|266.10.peg.2071 or fig|266.10.peg.3778

45. anteisoheptadecanoyl-CDPdiacylglycerol-serine O-phosphatidyltransferase, EC 2.7.8.8
   L-Serine + CDP-1,2-dianteisoheptadecanoylglycerol => CMP + 2 H+ + Dianteisoheptadecanoylphosphatidylserine  (cytosol_0)
   Genes: fig|266.10.peg.4829

46. anteisoheptadecanoyl-phosphatidylserine decarboxylase, EC 4.1.1.65
   2 H+ + Dianteisoheptadecanoylphosphatidylserine <=> CO2 + Dianteisoheptadecanoylphosphatidylethanolamine  (cytosol_0)
   Genes: fig|266.10.peg.4828

47. anteisoheptadecanoyl-CDPdiacylglycerol:sn-glycerol-3-phosphate 3-phosphatidyltransferase, EC 2.7.8.5
   Glycerol-3-phosphate + CDP-1,2-dianteisoheptadecanoylglycerol <=> CMP + Dianteisoheptadecanoylphosphatidylglycerophosphate  (cytosol_0)
   Genes: fig|266.10.peg.5122

48. anteisoheptadecanoyl-Phosphatidylglycerophosphate phosphohydrolase, EC 3.1.3.27
   H2O + Dianteisoheptadecanoylphosphatidylglycerophosphate => Phosphate + H+ + Dianteisoheptadecanoylphosphatidylglycerol  (cytosol_0)
   Genes: fig|266.10.peg.2860

49. anteisoheptadecanoyl-cardiolipin synthase
   2 Dianteisoheptadecanoylphosphatidylglycerol => Anteisoheptadecanoylcardiolipin (B. subtilis) + Glycerol  (cytosol_0)
   Genes: unknown gene

50. 12-methyl-tetra-decanoyl-ACP:[acyl-carrier-protein] transferase, EC 2.3.1.0
   CoA + 2 H+ + 12-methyl-tetra-decanoyl-ACP <=> fa4coa + ACP  (cytosol_0)
   Genes: fig|266.10.peg.1579

51. 12-methyl-tridecanoyl-ACP:[acyl-carrier-protein] transferase, EC 2.3.1.0
   CoA + 2 H+ + 12-methyl-tridecanoyl-ACP <=> fa1coa + ACP  (cytosol_0)
   Genes: fig|266.10.peg.1579

52. 15-methyl-hexa-decanoyl-ACP:[acyl-carrier-protein] transferase, EC 2.3.1.0
   CoA + 2 H+ + 15-methyl-hexa-decanoyl-ACP <=> fa11coa + ACP  (cytosol_0)
   Genes: fig|266.10.peg.1579

53. isoheptadecanoyl-1-acylglycerol-3-phosphate O-acyltransferase, EC 2.3.1.51
   fa11coa + 1-isoheptadecanoyl-sn-glycerol 3-phosphate => H+ + 1,2-diisoheptadecanoyl-sn-glycerol 3-phosphate + CoA  (cytosol_0)
   Genes: unknown gene

54. isoheptadecanoyl-phosphatidate cytidylyltransferase, EC 2.7.7.41
   CTP + 1,2-diisoheptadecanoyl-sn-glycerol 3-phosphate <=> PPi + H+ + CDP-1,2-diisoheptadecanoylglycerol  (cytosol_0)
   Genes: fig|266.10.peg.2071 or fig|266.10.peg.3778

55. isoheptadecanoyl-CDPdiacylglycerol-serine O-phosphatidyltransferase, EC 2.7.8.8
   L-Serine + CDP-1,2-diisoheptadecanoylglycerol => CMP + 2 H+ + Diisoheptadecanoylphosphatidylserine  (cytosol_0)
   Genes: fig|266.10.peg.4829

56. isoheptadecanoyl-phosphatidylserine decarboxylase, EC 4.1.1.65
   2 H+ + Diisoheptadecanoylphosphatidylserine <=> CO2 + Diisoheptadecanoylphosphatidylethanolamine  (cytosol_0)
   Genes: fig|266.10.peg.4828

57. isoheptadecanoyl-CDPdiacylglycerol:sn-glycerol-3-phosphate 3-phosphatidyltransferase, EC 2.7.8.5
   Glycerol-3-phosphate + CDP-1,2-diisoheptadecanoylglycerol <=> CMP + Diisoheptadecanoylphosphatidylglycerophosphate  (cytosol_0)
   Genes: fig|266.10.peg.5122

58. isoheptadecanoyl-Phosphatidylglycerophosphate phosphohydrolase, EC 3.1.3.27
   H2O + Diisoheptadecanoylphosphatidylglycerophosphate => Phosphate + H+ + Diisoheptadecanoylphosphatidylglycerol  (cytosol_0)
   Genes: fig|266.10.peg.2860

59. isoheptadecanoyl-cardiolipin synthase
   2 Diisoheptadecanoylphosphatidylglycerol => Isoheptadecanoylcardiolipin (B. subtilis) + Glycerol  (cytosol_0)
   Genes: unknown gene

60. isoheptadecanoyl-glycerol-3-phosphate O-acyltransferase, EC 2.3.1.15
   fa11coa + Glycerol-3-phosphate => 1-isoheptadecanoyl-sn-glycerol 3-phosphate + CoA  (cytosol_0)
   Genes: unknown gene

61. 3-methylbutanoyl-CoA:[acyl-carrier-protein] transferase, EC 2.3.1.0
   Isovaleryl-CoA + ACP <=> CoA + H+ + isovaleryl-ACP  (cytosol_0)
   Genes: fig|266.10.peg.1579

62. 3-methylbutanoyl-ACP:malonyl-[acyl-carrier-protein] C-acyltransferase (decarboxylating), EC 2.3.1.0
   Malonyl-acyl-carrierprotein- + isovaleryl-ACP => CO2 + ACP + 5-methyl-3-oxo-hexanoyl-ACP  (cytosol_0)
   Genes: fig|266.10.peg.1486 and fig|266.10.peg.3747

63. fatty-acyl-ACP synthase (n-C14:0ACP), mitochondrial
   ACP + 2 NADP + Myristoyl-ACP + H2O + CO2 => 2 NADPH + 2 H+ + Dodecanoyl-ACP + Malonyl-acyl-carrierprotein-  (cytosol_0)
   Genes: unknown gene

64. 7-methyl-octanoyl-ACP:malonyl-[acyl-carrier-protein] C-acyltransferase (decarboxylating), EC 2.3.1.0
   Malonyl-acyl-carrierprotein- + 7-methyl-octanoyl-ACP => CO2 + ACP + 9-methyl-3-oxo-decanoyl-ACP  (cytosol_0)
   Genes: fig|266.10.peg.1486 and fig|266.10.peg.3747

65. 9-methyl-3-oxo-decanoyl-ACP:NADP+ oxidoreductase, EC 1.1.1.0
   H+ + 9-methyl-3-oxo-decanoyl-ACP + NADPH => NADP + 9-methyl-3-hydroxy-decanoyl-ACP  (cytosol_0)
   Genes: unknown gene

66. 9-methyl-3-hydroxy-decanoyl-ACP hydro-lyase, EC 4.2.1.0
   9-methyl-3-hydroxy-decanoyl-ACP => 9-methyl-trans-dec-2-enoyl-ACP + H2O  (cytosol_0)
   Genes: unknown gene

67. 9-methyl-trans-dec-2-enoyl-ACP:NAD+ oxidoreductase (A-specific), EC 1.3.1.0
   NADH + H+ + 9-methyl-trans-dec-2-enoyl-ACP => NAD + 9-methyl-decanoyl-ACP  (cytosol_0)
   Genes: fig|266.10.peg.3950 or fig|266.10.peg.813

68. 9-methyl-decanoyl-ACP:malonyl-[acyl-carrier-protein] C-acyltransferase (decarboxylating), EC 2.3.1.0
   Malonyl-acyl-carrierprotein- + 9-methyl-decanoyl-ACP => CO2 + ACP + 11-methyl-3-oxo-dodecanoyl-ACP  (cytosol_0)
   Genes: fig|266.10.peg.3747 and fig|266.10.peg.1486

69. 11-methyl-3-oxo-dodecanoyl-ACP:NADP+ oxidoreductase, EC 1.1.1.0
   H+ + 11-methyl-3-oxo-dodecanoyl-ACP + NADPH => NADP + 11-methyl-3-hydroxy-dodecanoyl-ACP  (cytosol_0)
   Genes: unknown gene

70. 11-methyl-3-hydroxy-dodecanoyl-ACP hydro-lyase, EC 4.2.1.0
   11-methyl-3-hydroxy-dodecanoyl-ACP => 11-methyl-trans-dodec-2-enoyl-ACP + H2O  (cytosol_0)
   Genes: unknown gene

71. 11-methyl-trans-dodec-2-enoyl-ACP:NAD+ oxidoreductase (A-specific), EC 1.3.1.0
   NADH + H+ + 11-methyl-trans-dodec-2-enoyl-ACP => NAD + 11-methyl-dodecanoyl-ACP  (cytosol_0)
   Genes: fig|266.10.peg.813 or fig|266.10.peg.3950

72. 11-methyl-dodecanoyl-ACP:malonyl-[acyl-carrier-protein] C-acyltransferase (decarboxylating), EC 2.3.1.0
   Malonyl-acyl-carrierprotein- + 11-methyl-dodecanoyl-ACP => CO2 + ACP + 13-methyl-3-oxo-tetra-decanoyl-ACP  (cytosol_0)
   Genes: fig|266.10.peg.3747 and fig|266.10.peg.1486

73. 13-methyl-3-oxo-tetra-decanoyl-ACP:NADP+ oxidoreductase, EC 1.1.1.0
   13-methyl-3-oxo-tetra-decanoyl-ACP + NADPH + H+ => 13-methyl-3-hydroxy-tetra-decanoyl-ACP + NADP  (cytosol_0)
   Genes: unknown gene

74. 13-methyl-3-hydroxy-tetra-decanoyl-ACP hydro-lyase, EC 4.2.1.0
   13-methyl-3-hydroxy-tetra-decanoyl-ACP => 13-methyl-trans-tetra-dec-2-enoyl-ACP + H2O  (cytosol_0)
   Genes: unknown gene

75. 13-methyl-trans-tetra-dec-2-enoyl-ACP:NAD+ oxidoreductase (A-specific), EC 1.3.1.0
   NADH + H+ + 13-methyl-trans-tetra-dec-2-enoyl-ACP => NAD + 13-methyl-tetra-decanoyl-ACP  (cytosol_0)
   Genes: fig|266.10.peg.813 or fig|266.10.peg.3950

76. 13-methyl-tetra-decanoyl-ACP:malonyl-[acyl-carrier-protein] C-acyltransferase (decarboxylating), EC 2.3.1.0
   Malonyl-acyl-carrierprotein- + 13-methyl-tetra-decanoyl-ACP => CO2 + ACP + 15-methyl-3-oxo-hexa-decanoyl-ACP  (cytosol_0)
   Genes: fig|266.10.peg.3747 and fig|266.10.peg.1486

77. 15-methyl-3-oxo-hexa-decanoyl-ACP:NADP+ oxidoreductase, EC 1.1.1.0
   15-methyl-3-oxo-hexa-decanoyl-ACP + H+ + NADPH => NADP + 15-methyl-3-hydroxy-hexa-decanoyl-ACP  (cytosol_0)
   Genes: unknown gene

78. 15-methyl-3-hydroxy-hexa-decanoyl-ACP hydro-lyase, EC 4.2.1.0
   15-methyl-3-hydroxy-hexa-decanoyl-ACP => 15-methyl-trans-hexa-dec-2-enoyl-ACP + H2O  (cytosol_0)
   Genes: unknown gene

79. 15-methyl-trans-hexa-dec-2-enoyl-ACP:NAD+ oxidoreductase (A-specific), EC 1.3.1.0
   NADH + H+ + 15-methyl-trans-hexa-dec-2-enoyl-ACP => NAD + 15-methyl-hexa-decanoyl-ACP  (cytosol_0)
   Genes: fig|266.10.peg.3950 or fig|266.10.peg.813

80. 6-methyl-octanoyl-ACP:malonyl-[acyl-carrier-protein] C-acyltransferase (decarboxylating), EC 2.3.1.0
   Malonyl-acyl-carrierprotein- + 6-methyl-octanoyl-ACP => CO2 + ACP + 8-methyl-3-oxo-decanoyl-ACP  (cytosol_0)
   Genes: fig|266.10.peg.1486 and fig|266.10.peg.3747

81. 8-methyl-3-oxo-decanoyl-ACP:NADP+ oxidoreductase, EC 1.1.1.0
   H+ + 8-methyl-3-oxo-decanoyl-ACP + NADPH => NADP + 8-methyl-3-hydroxy-decanoyl-ACP  (cytosol_0)
   Genes: unknown gene

82. 8-methyl-3-hydroxy-decanoyl-ACP hydro-lyase, EC 4.2.1.0
   8-methyl-3-hydroxy-decanoyl-ACP => H2O + 8-methyl-trans-dec-2-enoyl-ACP  (cytosol_0)
   Genes: unknown gene

83. 8-methyl-trans-dec-2-enoyl-ACP:NAD+ oxidoreductase (A-specific), EC 1.3.1.0
   NADH + H+ + 8-methyl-trans-dec-2-enoyl-ACP => NAD + 8-methyl-decanoyl-ACP  (cytosol_0)
   Genes: fig|266.10.peg.3950 or fig|266.10.peg.813

84. 8-methyl-decanoyl-ACP:malonyl-[acyl-carrier-protein] C-acyltransferase (decarboxylating), EC 2.3.1.0
   Malonyl-acyl-carrierprotein- + 8-methyl-decanoyl-ACP => CO2 + ACP + 10-methyl-3-oxo-dodecanoyl-ACP  (cytosol_0)
   Genes: fig|266.10.peg.3747 and fig|266.10.peg.1486

85. 10-methyl-3-oxo-dodecanoyl-ACP:NADP+ oxidoreductase, EC 1.1.1.0
   NADPH + 10-methyl-3-oxo-dodecanoyl-ACP + H+ => 10-methyl-3-hydroxy-dodecanoyl-ACP + NADP  (cytosol_0)
   Genes: unknown gene

86. 10-methyl-3-hydroxy-dodecanoyl-ACP hydro-lyase, EC 4.2.1.0
   10-methyl-3-hydroxy-dodecanoyl-ACP => H2O + 10-methyl-trans-dodec-2-enoyl-ACP  (cytosol_0)
   Genes: unknown gene

87. 10-methyl-trans-dodec-2-enoyl-ACP:NAD+ oxidoreductase (A-specific), EC 1.3.1.0
   NADH + H+ + 10-methyl-trans-dodec-2-enoyl-ACP => NAD + 10-methyl-dodecanoyl-ACP  (cytosol_0)
   Genes: fig|266.10.peg.3950 or fig|266.10.peg.813

88. 10-methyl-dodecanoyl-ACP:malonyl-[acyl-carrier-protein] C-acyltransferase (decarboxylating), EC 2.3.1.0
   Malonyl-acyl-carrierprotein- + 10-methyl-dodecanoyl-ACP => CO2 + ACP + 12-methyl-3-oxo-tetra-decanoyl-ACP  (cytosol_0)
   Genes: fig|266.10.peg.1486 and fig|266.10.peg.3747

89. 12-methyl-3-oxo-tetra-decanoyl-ACP:NADP+ oxidoreductase, EC 1.1.1.0
   NADPH + 12-methyl-3-oxo-tetra-decanoyl-ACP + H+ => 12-methyl-3-hydroxy-tetra-decanoyl-ACP + NADP  (cytosol_0)
   Genes: unknown gene

90. 12-methyl-3-hydroxy-tetra-decanoyl-ACP hydro-lyase, EC 4.2.1.0
   12-methyl-3-hydroxy-tetra-decanoyl-ACP => H2O + 12-methyl-trans-tetra-dec-2-enoyl-ACP  (cytosol_0)
   Genes: unknown gene

91. 12-methyl-trans-tetra-dec-2-enoyl-ACP:NAD+ oxidoreductase (A-specific), EC 1.3.1.0
   NADH + H+ + 12-methyl-trans-tetra-dec-2-enoyl-ACP => NAD + 12-methyl-tetra-decanoyl-ACP  (cytosol_0)
   Genes: fig|266.10.peg.813 or fig|266.10.peg.3950

92. 12-methyl-tetra-decanoyl-ACP:malonyl-[acyl-carrier-protein] C-acyltransferase (decarboxylating), EC 2.3.1.0
   Malonyl-acyl-carrierprotein- + 12-methyl-tetra-decanoyl-ACP => CO2 + ACP + 14-methyl-3-oxo-hexa-decanoyl-ACP  (cytosol_0)
   Genes: fig|266.10.peg.1486 and fig|266.10.peg.3747

93. 14-methyl-3-oxo-hexa-decanoyl-ACP:NADP+ oxidoreductase, EC 1.1.1.0
   NADPH + H+ + 14-methyl-3-oxo-hexa-decanoyl-ACP => 14-methyl-3-hydroxy-hexa-decanoyl-ACP + NADP  (cytosol_0)
   Genes: unknown gene

94. 14-methyl-3-hydroxy-hexa-decanoyl-ACP hydro-lyase, EC 4.2.1.0
   14-methyl-3-hydroxy-hexa-decanoyl-ACP => H2O + 14-methyl-trans-hexa-dec-2-enoyl-ACP  (cytosol_0)
   Genes: unknown gene

95. 14-methyl-trans-hexa-dec-2-enoyl-ACP:NAD+ oxidoreductase (A-specific), EC 1.3.1.0
   NADH + H+ + 14-methyl-trans-hexa-dec-2-enoyl-ACP => NAD + 14-methyl-hexa-decanoyl-ACP  (cytosol_0)
   Genes: fig|266.10.peg.813 or fig|266.10.peg.3950

96. 4-methyl-pentanoyl-ACP:malonyl-[acyl-carrier-protein] C-acyltransferase (decarboxylating), EC 2.3.1.0
   Malonyl-acyl-carrierprotein- + 4-methyl-pentanoyl-ACP => CO2 + ACP + 6-methyl-3-oxo-heptanoyl-ACP  (cytosol_0)
   Genes: fig|266.10.peg.1486 and fig|266.10.peg.3747

97. 6-methyl-heptanoyl-ACP:malonyl-[acyl-carrier-protein] C-acyltransferase (decarboxylating), EC 2.3.1.0
   Malonyl-acyl-carrierprotein- + 6-methyl-heptanoyl-ACP => CO2 + ACP + 8-methyl-3-oxo-nonanoyl-ACP  (cytosol_0)
   Genes: fig|266.10.peg.1486 and fig|266.10.peg.3747

98. 12-methyl-tridecanoyl-ACP:malonyl-[acyl-carrier-protein] C-acyltransferase (decarboxylating), EC 2.3.1.0
   Malonyl-acyl-carrierprotein- + 12-methyl-tridecanoyl-ACP => CO2 + ACP + 14-methyl-3-oxo-pentadecanoyl-ACP  (cytosol_0)
   Genes: fig|266.10.peg.1486 and fig|266.10.peg.3747

99. 5-methyl-hexanoyl-ACP:malonyl-[acyl-carrier-protein] C-acyltransferase (decarboxylating), EC 2.3.1.0
   Malonyl-acyl-carrierprotein- + 5-methyl-hexanoyl-ACP => CO2 + ACP + 7-methyl-3-oxo-octanoyl-ACP  (cytosol_0)
   Genes: fig|266.10.peg.1486 and fig|266.10.peg.3747

100. 7-methyl-3-oxo-octanoyl-ACP:NADP+ oxidoreductase, EC 1.1.1.0
   7-methyl-3-oxo-octanoyl-ACP + NADPH + H+ => 7-methyl-3-hydroxy-octanoyl-ACP + NADP  (cytosol_0)
   Genes: unknown gene

101. 7-methyl-3-hydroxy-octanoyl-ACP hydro-lyase, EC 4.2.1.0
   7-methyl-3-hydroxy-octanoyl-ACP => 7-methyl-trans-oct-2-enoyl-ACP + H2O  (cytosol_0)
   Genes: unknown gene

102. 7-methyl-trans-oct-2-enoyl-ACP:NAD+ oxidoreductase (A-specific), EC 1.3.1.0
   NADH + H+ + 7-methyl-trans-oct-2-enoyl-ACP => NAD + 7-methyl-octanoyl-ACP  (cytosol_0)
   Genes: fig|266.10.peg.813 or fig|266.10.peg.3950

103. 4-methyl-hexanoyl-ACP:malonyl-[acyl-carrier-protein] C-acyltransferase (decarboxylating), EC 2.3.1.0
   Malonyl-acyl-carrierprotein- + 4-methyl-hexanoyl-ACP => CO2 + ACP + 6-methyl-3-oxo-octanoyl-ACP  (cytosol_0)
   Genes: fig|266.10.peg.3747 and fig|266.10.peg.1486

104. 6-methyl-3-oxo-octanoyl-ACP:NADP+ oxidoreductase, EC 1.1.1.0
   NADPH + 6-methyl-3-oxo-octanoyl-ACP + H+ => 6-methyl-3-hydroxy-octanoyl-ACP + NADP  (cytosol_0)
   Genes: unknown gene

105. 6-methyl-3-hydroxy-octanoyl-ACP hydro-lyase, EC 4.2.1.0
   6-methyl-3-hydroxy-octanoyl-ACP => 6-methyl-trans-oct-2-enoyl-ACP + H2O  (cytosol_0)
   Genes: unknown gene

106. 6-methyl-trans-oct-2-enoyl-ACP:NAD+ oxidoreductase (A-specific), EC 1.3.1.0
   NADH + H+ + 6-methyl-trans-oct-2-enoyl-ACP => NAD + 6-methyl-octanoyl-ACP  (cytosol_0)
   Genes: fig|266.10.peg.3950 or fig|266.10.peg.813

107. 3-Oxooctodecanoyl-ACP:malonyl-[acyl-carrier-protein] C-acyltransferase (decarboxylating), EC 2.3.1.0
   hexadecanoyl-acp + Malonyl-acyl-carrierprotein- => CO2 + ACP + 3-Oxooctodecanoyl-ACP  (cytosol_0)
   Genes: fig|266.10.peg.1486 and fig|266.10.peg.3747

108. 8-methyl-nonanoyl-ACP:malonyl-[acyl-carrier-protein] C-acyltransferase (decarboxylating), EC 2.3.1.0
   Malonyl-acyl-carrierprotein- + 8-methyl-nonanoyl-ACP => CO2 + ACP + 10-methyl-3-oxo-undecanoyl-ACP  (cytosol_0)
   Genes: fig|266.10.peg.1486 and fig|266.10.peg.3747

109. 10-methyl-undecanoyl-ACP:malonyl-[acyl-carrier-protein] C-acyltransferase (decarboxylating), EC 2.3.1.0
   Malonyl-acyl-carrierprotein- + 10-methyl-undecanoyl-ACP => CO2 + ACP + 12-methyl-3-oxo-tridecanoyl-ACP  (cytosol_0)
   Genes: fig|266.10.peg.1486 and fig|266.10.peg.3747

110. 5-methyl-3-oxo-hexanoyl-ACP:NADP+ oxidoreductase, EC 1.1.1.0
   H+ + NADPH + 5-methyl-3-oxo-hexanoyl-ACP => NADP + 5-methyl-3-hydroxy-hexanoyl-ACP  (cytosol_0)
   Genes: unknown gene

111. 5-methyl-3-hydroxy-hexanoyl-ACP hydro-lyase, EC 4.2.1.0
   5-methyl-3-hydroxy-hexanoyl-ACP => H2O + 5-methyl-trans-hex-2-enoyl-ACP  (cytosol_0)
   Genes: unknown gene

112. 5-methyl-trans-hex-2-enoyl-ACP:NAD+ oxidoreductase (A-specific), EC 1.3.1.0
   NADH + H+ + 5-methyl-trans-hex-2-enoyl-ACP => NAD + 5-methyl-hexanoyl-ACP  (cytosol_0)
   Genes: fig|266.10.peg.813 or fig|266.10.peg.3950

113. 4-methyl-3-oxo-hexanoyl-ACP:NADP+ oxidoreductase, EC 1.1.1.0
   H+ + 4-methyl-3-oxo-hexanoyl-ACP + NADPH => 4-methyl-3-hydroxy-hexanoyl-ACP + NADP  (cytosol_0)
   Genes: unknown gene

114. 4-methyl-3-hydroxy-hexanoyl-ACP hydro-lyase, EC 4.2.1.0
   4-methyl-3-hydroxy-hexanoyl-ACP => H2O + 4-methyl-trans-hex-2-enoyl-ACP  (cytosol_0)
   Genes: unknown gene

115. 4-methyl-trans-hex-2-enoyl-ACP:NAD+ oxidoreductase (A-specific), EC 1.3.1.0
   NADH + H+ + 4-methyl-trans-hex-2-enoyl-ACP => NAD + 4-methyl-hexanoyl-ACP  (cytosol_0)
   Genes: fig|266.10.peg.3950 or fig|266.10.peg.813

116. (S,S)-Butane-2,3-diol:NAD+ oxidoreductase
   NAD + (S,S)-2,3-Butanediol <=> NADH + H+ + (S)-Acetoin  (cytosol_0)
   Genes: fig|266.10.peg.2922 or fig|266.10.peg.2923 or fig|266.10.peg.3349 or fig|266.10.peg.3351

117. DNA replication
   => DNA replication  (cytosol_0)
   Genes: fig|266.10.peg.3674 and fig|266.10.peg.4205 and fig|266.10.peg.2244 and fig|266.10.peg.1587 and fig|266.10.peg.1935 and unknown gene and fig|266.10.peg.1480 and unknown gene and fig|266.10.peg.1479 and fig|266.10.peg.2386 and unknown gene and (fig|266.10.peg.3675 or fig|266.10.peg.6) and fig|266.10.peg.1330 and unknown gene and fig|266.10.peg.3189 and unknown genes and (fig|266.10.peg.560 or fig|266.10.peg.496 or fig|266.10.peg.4514 or fig|266.10.peg.3822) and fig|266.10.peg.2500 and unknown genes and fig|266.10.peg.4337 and unknown gene